Novobiocin biosynthesis in Propionibacterium acnes TypeIA2 P.acn33
Subsystem of Path2Models BMID000000141936, a genome-scale metabolic model of Propionibacterium acnes TypeIA2 P.acn33. It holds 2 reactions and 5 genes.
The model assigns no subsystems; reactions are grouped by the KEGG pathway of their KEGG reaction, so a group may be only a fragment of its pathway. Arrows are two-way because the pipeline did not curate directions.

- 2-oxoglutarate + L-tyrosine zwitterion ⇌ 3-(4-hydroxyphenyl)pyruvate + L-glutamate in the intracellular. L-tyrosine:2-oxoglutarate aminotransferase (EC 2.6.1.1, 2.6.1.5, 2.6.1.57, 2.6.1.9), encoded by TIA2EST2_00160 or TIA2EST2_05635 or MetaCyc_GJX4_2272_MONOMER.
- prephenate + NAD(+) ⇌ NADH(2-) + CO(2) + 3-(4-hydroxyphenyl)pyruvate in the intracellular. Prephenate:NAD+ oxidoreductase(decarboxylating) (EC 1.3.1.12, 1.3.1.43, 1.3.1.52), encoded by TIA2EST2_05920 or MetaCyc_GJX4_1174_MONOMER.

Genes: TIA2EST2_00160, TIA2EST2_05635, MetaCyc_GJX4_2272_MONOMER, TIA2EST2_05920, MetaCyc_GJX4_1174_MONOMER